Butanoate metabolism in Bacteroides fragilis 638R
Subsystem of AGORA2 Bacteroides fragilis 638R, a genome-scale metabolic model of Bacteroides fragilis 638R, version 2.01. It holds 3 reactions and 5 genes.

- (R)-Acetoin + CoA + NAD+ <-> Acetaldehyde + Acetyl-CoA + H+ + NADH in the cytosol. acetoin dehydrogenase complex (EC 2.3.1.190), encoded by 862962.26.peg.1639 and 862962.26.peg.1642 and 862962.26.peg.1643 and 862962.26.peg.1643.
- ATP + Butyrate <-> ADP + Butanoyl phosphate in the cytosol. Butyrate kinase, reversible (EC 2.7.2.7), encoded by 862962.26.peg.4405.
- Butanoyl-CoA + phosphate <-> Butanoyl phosphate + CoA in the cytosol. Phosphate butyryltransferase (EC 2.3.1.19), encoded by 862962.26.peg.4406.